A KEGG organism pathway
Organism: Bdellovibrio sp. KM01 (Prokaryotes > Bacteria > Bdellovibrionota > Bdellovibrio)
Derived from the reference map by orthology, which does not show that the pathway is active here.

Reaction sequence 1 (genes listed for only part of it)
1) Acetyl-CoA + Oxaloacetate <=> Citrate. Citrate + CoA <=> Acetyl-CoA + H2O + Oxaloacetate (R00351, EC 2.3.3.1). Catalysed by citrate synthase: HW988_02600, HW988_12400.
2) Citrate <=> cis-Aconitate. Citrate <=> cis-Aconitate + H2O (R01325, EC 4.2.1.3). Catalysed by aconitate hydratase: acnA (HW988_03315), HW988_05390.
3) cis-Aconitate <=> Isocitrate. Isocitrate <=> cis-Aconitate + H2O (R01900, EC 4.2.1.3). Catalysed by aconitate hydratase: acnA, HW988_05390.
4) Isocitrate => Glyoxylate. Reaction R00479. No gene is listed for this step.
5) Acetyl-CoA + Glyoxylate => (S)-Malate. Reaction R00472 or R00473 then R10612. No gene is listed for this step.
6) (S)-Malate <=> Oxaloacetate. (S)-Malate + NAD+ <=> Oxaloacetate + NADH + H+ (R00342, EC 1.1.1.37). Catalysed by malate dehydrogenase: HW988_06600.

Further reactions
* Acetyl-CoA => Acetoacetyl-CoA. 2 Acetyl-CoA <=> CoA + Acetoacetyl-CoA (R00238, EC 2.3.1.9). Catalysed by acetyl-CoA C-acetyltransferase: HW988_09245, HW988_15525.
* (R)-3-Hydroxybutanoyl-CoA => Crotonoyl-CoA. (R)-3-Hydroxybutanoyl-CoA <=> Crotonoyl-CoA + H2O (R03027, EC 4.2.1.55). Catalysed by 3-hydroxybutyryl-CoA dehydratase: HW988_15555.
* Propanoyl-CoA => (S)-Methylmalonyl-CoA. ATP + Propanoyl-CoA + HCO3- <=> ADP + Orthophosphate + (S)-Methylmalonyl-CoA (R01859, EC 6.4.1.3). Catalysed by propionyl-CoA carboxylase beta subunit: HW988_18790.
* Glycine => L-Serine. 5,10-Methylenetetrahydrofolate + Glycine + H2O <=> Tetrahydrofolate + L-Serine (R00945, EC 2.1.2.1). Catalysed by glycine hydroxymethyltransferase: HW988_09580.
* Glycine => Ammonia. Glycine + Tetrahydrofolate + NAD+ <=> 5,10-Methylenetetrahydrofolate + Ammonia + CO2 + NADH + H+ (R01221, EC 1.4.1.27). Catalysed by glycine cleavage system P protein (glycine dehydrogenase): gcvP (HW988_15840); dihydrolipoyl dehydrogenase: lpdA (HW988_05710), lpdA (HW988_15515); glycine cleavage system T protein (aminomethyltransferase): gcvT (HW988_15965); glycine cleavage system H protein: gcvH (HW988_15960), HW988_01290.
* L-Glutamate => L-Glutamine. ATP + L-Glutamate + Ammonia <=> ADP + Orthophosphate + L-Glutamine (R00253, EC 6.3.1.2). Catalysed by glutamine synthetase: glnA (HW988_01295).
* Acetate => Acetyl-CoA. ATP + Acetate + CoA <=> AMP + Diphosphate + Acetyl-CoA (R00235, EC 6.2.1.1). Catalysed by acetyl-CoA synthetase: HW988_02360, acs (HW988_06280).

The pathway described above: Glyoxylate and dicarboxylate metabolism - Bdellovibrio sp. KM01
KEGG pathway bdk00630
Class: Metabolism > Carbohydrate metabolism

Modules complete in this genome
* Glycine cleavage system (M00621)
